One subsystem of SRR9275144.asm1 (Gibbons-Lab/2021_microbiome_course_data), a genome-scale metabolic model of an organism or community that the file does not name: 11 reactions and 5 genes.
The model file names no subsystems; reactions are grouped by the subsystem or pathway that their identifiers have in BiGG, VMH, KEGG or MetaCyc, so a group may be only a fragment of its pathway.

1. N-Acetylneuraminate pyruvate-lyase, EC 2.5.1.56
   N-Acetyl-D-mannosamine + H2O + Phosphoenolpyruvate ⇌ N-Acetylneuraminate + Phosphate  (cytosol)

2. Murein D,D-carboxypeptidase (murein5p4p) (periplasm), EC 3.4.16.4
   H2O + Two linked disacharide pentapeptide and tetrapeptide murein units (uncrosslinked, middle of chain) → D-Alanine + Two linked disacharide tetrapeptide murein units (uncrosslinked, middle of chain)  (periplasm)

3. Murein L,D-carboxypeptidase (murein4p4p) (periplasm), EC 3.4.17.13
   H2O + Two linked disacharide tetrapeptide murein units (uncrosslinked, middle of chain) → D-Alanine + Two linked disacharide tetrapeptide and tripeptide murein units (uncrosslinked, middle of chain)  (periplasm)

4. Murein L,D-carboxypeptidase (murein4p3p) (periplasm), EC 3.4.17.13
   H2O + Two linked disacharide tetrapeptide and tripeptide murein units (uncrosslinked, middle of chain) → D-Alanine + Two linked disacharide tripeptide murein units (uncrosslinked, middle of chain)  (periplasm)

5. Murein D,D-carboxypeptidase (murein5p3p) (periplasm), EC 3.4.16.4
   H2O + Two linked disacharide pentapeptide and tripeptide murein units (uncrosslinked, middle of chain) → D-Alanine + Two linked disacharide tetrapeptide and tripeptide murein units (uncrosslinked, middle of chain)  (periplasm)

6. Murein polymerizing transglycosylase
   2 Undecaprenyl-diphospho-N-acetylmuramoyl-(N-acetylglucosamine)-L-ala-D-glu-meso-2,6-diaminopimeloyl-D-ala-D-ala [cytosol] → 2 H+ [cytosol] + Two linked disacharide pentapeptide murein units (uncrosslinked, middle of chain) [periplasm] + 2 Undecaprenyl diphosphate [cytosol]
   Genes: k141_22_27 or k141_23_108 or k141_62_12 or (k141_22_23 and k141_22_27) or (k141_22_27 and k141_23_108) or (k141_22_27 and k141_62_12)

7. Murein crosslinking transpeptidase 1A:(A2pm->D-ala) (periplasm)
   Two linked disacharide pentapeptide murein units (uncrosslinked, middle of chain) → D-Alanine + Two disacharide linked murein units, pentapeptide crosslinked tetrapeptide (A2pm->D-ala) (middle of chain)  (periplasm)
   Genes: k141_22_23 or k141_23_108 or k141_56_151 or k141_62_12

8. Murein crosslinking transpeptidase 1B:(A2pm->A2pm) (periplasm)
   Two linked disacharide pentapeptide murein units (uncrosslinked, middle of chain) → D-Alanyl-D-alanine + Two disacharide linked murein units, pentapeptide corsslinked tripeptide (A2pm->A2pm) (middle of chain)  (periplasm)
   Genes: k141_22_23 or k141_23_108 or k141_56_151 or k141_62_12

9. Murein polymerizing transglycosylase 2 (three linked units)
   Two linked disacharide pentapeptide murein units (uncrosslinked, middle of chain) [periplasm] + Undecaprenyl-diphospho-N-acetylmuramoyl-(N-acetylglucosamine)-L-ala-D-glu-meso-2,6-diaminopimeloyl-D-ala-D-ala [cytosol] → H+ [cytosol] + Three linked disacharide pentapeptide murein units (uncrosslinked, middle of chain) [periplasm] + Undecaprenyl diphosphate [cytosol]
   Genes: k141_22_27 or k141_23_108 or k141_62_12 or (k141_22_23 and k141_22_27) or (k141_22_27 and k141_23_108) or (k141_22_27 and k141_62_12)

10. Murein crosslinking transpeptidase 1A:(A2pm->D-ala) (periplasm)
   Three linked disacharide pentapeptide murein units (uncrosslinked, middle of chain) → 2 D-Alanine + Three disacharide linked murein units (pentapeptide crosslinked tetrapeptide (A2pm->D-ala) tetrapeptide corsslinked tetrapeptide (A2pm->D-ala)) (middle of chain)  (periplasm)
   Genes: k141_22_23 or k141_23_108 or k141_56_151 or k141_62_12

11. Murein D,D-carboxypeptidase (murein5px4px4p) (periplasm), EC 3.4.16.4
   H2O + Three disacharide linked murein units (pentapeptide crosslinked tetrapeptide (A2pm->D-ala) tetrapeptide corsslinked tetrapeptide (A2pm->D-ala)) (middle of chain) → D-Alanine + Three disacharide linked murein units (tetrapeptide crosslinked tetrapeptide (A2pm->D-ala) & tetrapeptide corsslinked tetrapeptide (A2pm->D-ala)) (middle of chain)  (periplasm)

Genes: k141_22_23, k141_23_108, k141_56_151, k141_62_12, k141_22_27

Subsystem: Murein Biosynthesis